bin29.mdl (vicru93/Community-scale-metabolic-modelling-in-AD): Transport, extracellular
Organism: an organism or community that the file does not name
10 reactions and 21 genes.
The model file names no subsystems; reactions are grouped by the subsystem or pathway that their identifiers have in BiGG, VMH, KEGG or MetaCyc, so a group may be only a fragment of its pathway.

- H+ [cytosol] + Na+ [extracellular space] <-> H+ [extracellular space] + Na+ [cytosol]. Proton sodium antiport, encoded by (bin29_SPAdes_re-assembly_contigs.fa_assembly.RAST.CDS.530 and bin29_SPAdes_re-assembly_contigs.fa_assembly.RAST.CDS.385_mRNA and bin29_SPAdes_re-assembly_contigs.fa_assembly.RAST.CDS.385 and bin29_SPAdes_re-assembly_contigs.fa_assembly.RAST.CDS.530_mRNA) or bin29_SPAdes_re-assembly_contigs.fa_assembly.RAST.CDS.574 or (bin29_SPAdes_re-assembly_contigs.fa_assembly.RAST.CDS.1002_mRNA and bin29_SPAdes_re-assembly_contigs.fa_assembly.RAST.CDS.1002) or bin29_SPAdes_re-assembly_contigs.fa_assembly.RAST.CDS.454 or bin29_SPAdes_re-assembly_contigs.fa_assembly.RAST.CDS.860.
- H2O [cytosol] + ATP [cytosol] + Co2+ [extracellular space] -> ADP [cytosol] + Phosphate [cytosol] + H+ [cytosol] + Co2+ [cytosol]. Cobalt-ABC transport, encoded by bin29_SPAdes_re-assembly_contigs.fa_assembly.RAST.CDS.1541_mRNA and bin29_SPAdes_re-assembly_contigs.fa_assembly.RAST.CDS.1541 and bin29_SPAdes_re-assembly_contigs.fa_assembly.RAST.CDS.1540_mRNA and bin29_SPAdes_re-assembly_contigs.fa_assembly.RAST.CDS.1540.
- H2O [cytosol] + ATP [cytosol] + Cbl [extracellular space] -> ADP [cytosol] + Phosphate [cytosol] + H+ [cytosol] + Cbl [cytosol]. Cob(1)alamin transport via ABC system (periplasm) (EC 3.6.3.33), encoded by bin29_SPAdes_re-assembly_contigs.fa_assembly.RAST.CDS.969 and bin29_SPAdes_re-assembly_contigs.fa_assembly.RAST.CDS.967_mRNA and bin29_SPAdes_re-assembly_contigs.fa_assembly.RAST.CDS.967 and bin29_SPAdes_re-assembly_contigs.fa_assembly.RAST.CDS.968.
- Glycine [extracellular space] + Na+ [extracellular space] <-> Glycine [cytosol] + Na+ [cytosol]. glycine transport in via sodium symport (periplasm), encoded by bin29_SPAdes_re-assembly_contigs.fa_assembly.RAST.CDS.1731_mRNA and bin29_SPAdes_re-assembly_contigs.fa_assembly.RAST.CDS.1731 and bin29_SPAdes_re-assembly_contigs.fa_assembly.RAST.CDS.533_mRNA and bin29_SPAdes_re-assembly_contigs.fa_assembly.RAST.CDS.533.
- NH3 [extracellular space] <-> NH3 [cytosol]. Ammonia transport via diffusion, no gene assigned.
- Acetate [extracellular space] + H+ [extracellular space] <-> Acetate [cytosol] + H+ [cytosol]. acetate reversible transport via proton symport (EC 2.A.1.13.-), no gene assigned.
- O2 [extracellular space] -> O2 [cytosol]. O2 transport via diffusion, no gene assigned.
- Acetaldehyde [cytosol] <-> Acetaldehyde [extracellular space]. acetaldehyde transport via diffusion (extracellular to periplasm), no gene assigned.
- NO [cytosol] <-> NO [extracellular space]. nitric oxide transport via diffusion (extracellular to periplasm), no gene assigned.
- Sulfite [cytosol] <-> Sulfite [extracellular space]. sulfite transport via diffusion (extracellular to periplasm), no gene assigned.